One subsystem of Lactobacillus sakei strain RI-496 (Tjmoutinho/Lactobacillus), a genome-scale metabolic model of Latilactobacillus sakei: 7 reactions and 8 genes.
The model file names no subsystems; reactions are grouped by the subsystem or pathway that their identifiers have in BiGG, VMH, KEGG or MetaCyc, so a group may be only a fragment of its pathway.

reaction | equation | compartment | EC | gene rule | PMID
dTTP:alpha-D-glucose-1-phosphate thymidylyltransferase | Glucose-1-phosphate + TTP ⇌ PPi + dTDPglucose | cytosol | 2.7.7.24 | 1599__SBML_DOT?SBML_DOT__peg_._1231 | -
dTDPglucose 4,6-hydro-lyase | dTDPglucose → H2O + dTDP-4-oxo-6-deoxy-D-glucose | cytosol | 4.2.1.46 | 1599__SBML_DOT?SBML_DOT__peg_._1215 or 1599__SBML_DOT?SBML_DOT__peg_._1229 | -
dTDP-4-dehydro-6-deoxy-D-glucose 3,5-epimerase | dTDP-4-oxo-6-deoxy-D-glucose ⇌ dTDP-4-oxo-L-rhamnose | cytosol | 5.1.3.13 | 1599__SBML_DOT?SBML_DOT__peg_._1230 | -
dTDP-6-deoxy-L-mannose:NADP+ 4-oxidoreductase | NADP + dTDP-rhamnose ⇌ NADPH + H+ + dTDP-4-oxo-L-rhamnose | cytosol | 1.1.1.133 | 1599__SBML_DOT?SBML_DOT__peg_._1227 or 1599__SBML_DOT?SBML_DOT__peg_._1227 | -
1D-myo-Inositol 3-phosphate phosphohydrolase | H2O + Inositol 3-phosphate → Phosphate + L-Inositol | cytosol | 3.1.3.25 | 1599__SBML_DOT?SBML_DOT__peg_._1125 | -
ATP:streptomycin 6-phosphotransferase | ATP + Streptomycin ⇌ ADP + Streptomycin 6-phosphate | cytosol | 2.7.1.72 | 1599__SBML_DOT?SBML_DOT__peg_._1679 | -
ATP:D-glucose 6-phosphotransferase | ATP + D-Glucose ⇌ ADP + H+ + D-glucose-6-phosphate | cytosol | 2.7.1.1, 2.7.1.2 | 1599__SBML_DOT?SBML_DOT__peg_._315 | -

Genes: 1599__SBML_DOT?SBML_DOT__peg_._1230, 1599__SBML_DOT?SBML_DOT__peg_._1215, 1599__SBML_DOT?SBML_DOT__peg_._1229, 1599__SBML_DOT?SBML_DOT__peg_._1231, 1599__SBML_DOT?SBML_DOT__peg_._1125, 1599__SBML_DOT?SBML_DOT__peg_._1679, 1599__SBML_DOT?SBML_DOT__peg_._315, 1599__SBML_DOT?SBML_DOT__peg_._1227

Subsystem: Streptomycin biosynthesis